Pentose phosphate pathway - Methanococcus maripaludis DSM 2067
KEGG pathway mmad00030
Organism: Methanococcus maripaludis DSM 2067 (Prokaryotes > Archaea > Methanobacteriota > Methanococcus)
Genes are placed on KEGG's reference pathway by orthology. The organism may not use every step.
Class: Metabolism > Carbohydrate metabolism

The pentose phosphate pathway is a process of glucose turnover that produces NADPH as reducing equivalents and pentoses as essential parts of nucleotides. There are two different phases in the pathway. One is irreversible oxidative phase in which glucose-6P is converted to ribulose-5P by oxidative decarboxylation, and NADPH is generated. The other is reversible non-oxidative phase in which phosphorylated sugars are interconverted to generate xylulose-5P, ribulose-5P, and ribose-5P. Phosphoribosyl pyrophosphate (PRPP) formed from ribose-5P is an activated compound used in the biosynthesis of histidine and purine/pyrimidine nucleotides. This pathway map also shows the Entner-Doudoroff pathway where 6-P-gluconate is dehydrated and then cleaved into pyruvate and glyceraldehyde-3P.

Pentose phosphate pathway, non-oxidative phase, fructose-6P => ribose-5P (module M00007, complete in this genome):
Step 1: D-Fructose 6-phosphate + D-Glyceraldehyde 3-phosphate <=> D-Erythrose 4-phosphate + D-Xylulose 5-phosphate (R01067, EC 2.2.1.1). Catalysed by transketolase: tkt (MMJJ_17300), dxs (MMJJ_17320).
Step 2: D-Erythrose 4-phosphate + D-Fructose 6-phosphate <=> Sedoheptulose 7-phosphate + D-Glyceraldehyde 3-phosphate. Sedoheptulose 7-phosphate + D-Glyceraldehyde 3-phosphate <=> D-Erythrose 4-phosphate + D-Fructose 6-phosphate (R08575, EC 2.2.1.2). Catalysed by transaldolase: tal (MMJJ_15340).
Step 3: Sedoheptulose 7-phosphate + D-Glyceraldehyde 3-phosphate <=> D-Ribose 5-phosphate + D-Xylulose 5-phosphate (R01641, EC 2.2.1.1). Catalysed by transketolase: tkt, dxs.
Step 4: D-Xylulose 5-phosphate <=> D-Ribulose 5-phosphate. D-Ribulose 5-phosphate <=> D-Xylulose 5-phosphate (R01529, EC 5.1.3.1). Catalysed by ribulose-phosphate 3-epimerase: rpe (MMJJ_17310).
Step 5: D-Ribulose 5-phosphate <=> D-Ribose 5-phosphate. D-Ribose 5-phosphate <=> D-Ribulose 5-phosphate (R01056, EC 5.3.1.6). Catalysed by ribose 5-phosphate isomerase A: rpiA (MMJJ_16560).

Pentose phosphate pathway, archaea, fructose-6P => ribose-5P (module M00580, complete in this genome):
Step 1: D-Fructose 6-phosphate <=> D-arabino-Hex-3-ulose 6-phosphate. D-arabino-Hex-3-ulose 6-phosphate <=> D-Fructose 6-phosphate (R05339, EC 5.3.1.27). Catalysed by 3-hexulose-6-phosphate synthase / 6-phospho-3-hexuloisomerase: hxlA (MMJJ_15750).
Step 2: D-arabino-Hex-3-ulose 6-phosphate <=> D-Ribulose 5-phosphate. D-Ribulose 5-phosphate + Formaldehyde <=> D-arabino-Hex-3-ulose 6-phosphate (R05338, EC 4.1.2.43). Catalysed by 3-hexulose-6-phosphate synthase / 6-phospho-3-hexuloisomerase: hxlA.
Step 3: D-Ribulose 5-phosphate <=> D-Ribose 5-phosphate. Reaction R01056 (rpiA), as in step 5 of module M00007.

Pentose phosphate pathway (Pentose phosphate cycle) (module M00004, partly present):
Step 1: beta-D-Glucose 6-phosphate => D-Glucono-1,5-lactone 6-phosphate. Reaction R02736 or R10907. No gene is listed for this step.
Step 2: D-Glucono-1,5-lactone 6-phosphate => 6-Phospho-D-gluconate. Reaction R02035. No gene is listed for this step.
Step 3: 6-Phospho-D-gluconate => D-Ribulose 5-phosphate. Reaction R01528 or R10221. No gene is listed for this step.
Step 4: D-Ribulose 5-phosphate <=> D-Xylulose 5-phosphate. Reaction R01529 (rpe), as in step 4 of module M00007.
Step 5: From the product of step 3: D-Ribulose 5-phosphate <=> D-Ribose 5-phosphate. Reaction R01056 (rpiA), as in step 5 of module M00007.
Step 6: D-Ribose 5-phosphate + D-Xylulose 5-phosphate <=> Sedoheptulose 7-phosphate + D-Glyceraldehyde 3-phosphate. Reaction R01641 (tkt, dxs), as in step 3 of module M00007.
Step 7: Sedoheptulose 7-phosphate + D-Glyceraldehyde 3-phosphate <=> D-Erythrose 4-phosphate + D-Fructose 6-phosphate. Reaction R08575 (tal), as in step 2 of module M00007.
Step 8: D-Erythrose 4-phosphate + D-Xylulose 5-phosphate <=> D-Fructose 6-phosphate + D-Glyceraldehyde 3-phosphate. Reaction R01067 (tkt, dxs), as in step 1 of module M00007.
Step 9: D-Fructose 6-phosphate <=> alpha-D-Glucose 6-phosphate. alpha-D-Glucose 6-phosphate <=> D-Fructose 6-phosphate (R13199, EC 5.3.1.9). Catalysed by glucose-6-phosphate isomerase: pgi (MMJJ_15480).
Step 10: alpha-D-Glucose 6-phosphate <=> beta-D-Glucose 6-phosphate (R02739, EC 5.3.1.9). Catalysed by glucose-6-phosphate isomerase: pgi.

Further reactions:
D-Fructose 1,6-bisphosphate <=> D-Glyceraldehyde 3-phosphate. D-Fructose 1,6-bisphosphate <=> Glycerone phosphate + D-Glyceraldehyde 3-phosphate (R01068, EC 4.1.2.13). Catalysed by fructose 1,6-bisphosphate aldolase/phosphatase: MMJJ_07410; fructose-bisphosphate aldolase / 6-deoxy-5-ketofructose 1-phosphate synthase: fbaB (MMJJ_07650); fructose-bisphosphate aldolase / 2-amino-3,7-dideoxy-D-threo-hept-6-ulosonate synthase: griI (MMJJ_02920).
D-Ribose 5-phosphate <=> 5-Phospho-alpha-D-ribose 1-diphosphate. ATP + D-Ribose 5-phosphate <=> AMP + 5-Phospho-alpha-D-ribose 1-diphosphate (R01049, EC 2.7.6.1). Catalysed by ribose-phosphate pyrophosphokinase: prs (MMJJ_06270).
D-Fructose 1,6-bisphosphate => D-Fructose 6-phosphate. D-Fructose 1,6-bisphosphate + H2O <=> D-Fructose 6-phosphate + Orthophosphate (R00762, EC 3.1.3.11). Catalysed by fructose 1,6-bisphosphate aldolase/phosphatase: MMJJ_07410.
D-Fructose 6-phosphate => D-Fructose 1,6-bisphosphate. ADP + D-Fructose 6-phosphate <=> AMP + D-Fructose 1,6-bisphosphate (R05805, EC 2.7.1.146). Catalysed by ADP-dependent phosphofructokinase/glucokinase: MMJJ_15470.
alpha-D-Glucose 6-phosphate <=> beta-D-Fructose 6-phosphate (R02740, EC 5.3.1.9). Catalysed by glucose-6-phosphate isomerase: pgi.

Modules complete in this genome:
PRPP biosynthesis, ribose-5P => PRPP (M00005)
Pentose phosphate pathway, non-oxidative phase, fructose-6P => ribose-5P (M00007)
Pentose phosphate pathway, archaea, fructose-6P => ribose-5P (M00580)
